methylerythritol phosphate pathway I in an organism or community that the file does not name
Subsystem of Mada85 (Talon-Jost/SynCom), a genome-scale metabolic model of an organism or community that the file does not name. It holds 13 reactions and 5 genes.

1. CTP: 2-C-Methyl-D-erythritol 4-phosphate cytidylyltransferase (rxn03907_c0), EC 2.7.7.60
   CTP + 2-C-methyl-D-erythritol4-phosphate ⇌ PPi + 4--cytidine5-diphospho-2-C-methyl-D-erythritol  (cytosol)

2. ATP:4-(Cytidine 5'-diphospho)-2-C-methyl-D-erythritol 2-phosphotransferase (rxn03908_c0), EC 2.7.1.148
   ATP + 4--cytidine5-diphospho-2-C-methyl-D-erythritol → H+ + ADP + 2-phospho-4--cytidine5-diphospho-2-C-methyl-D-erythritol  (cytosol)
   Genes: gnl_DSMZ_unitig_0_quiver_consensus_2617737_2616847

3. 2-Phospho-4-(cytidine 5'-diphospho)-2-C-methyl-D-erythritol CMP-lyase (cyclizing) (rxn03910_c0), EC 4.6.1.12
   2-phospho-4--cytidine5-diphospho-2-C-methyl-D-erythritol → CMP + 2-C-methyl-D-erythritol2-4-cyclodiphosphate  (cytosol)

4. 2C-methyl-D-erythritol 2,4 cyclodiphosphate dehydratase (rxn05293_c0), EC 1.17.7.3
   H+ + NADH + 2-C-methyl-D-erythritol2-4-cyclodiphosphate → H2O + NAD + 1-Hydroxy-2-methyl-2-butenyl 4-diphosphate  (cytosol)
   Genes: gnl_DSMZ_unitig_0_quiver_consensus_1047206_1048273

5. isopentenyl-diphosphate:NAD(P)+ oxidoreductase (rxn04113_c0), EC 1.17.7.4, 1.17.1.2
   H+ + NADPH + 1-Hydroxy-2-methyl-2-butenyl 4-diphosphate → H2O + NADP + Isopentenyldiphosphate  (cytosol)
   Genes: gnl_DSMZ_unitig_0_quiver_consensus_606644_607558

6. Isopentenyl-diphosphate delta3-delta2-isomerase (rxn00830_c0), EC 5.3.3.2
   Isopentenyldiphosphate ⇌ DMAPP  (cytosol)

7. 1-hydroxy-2-methyl-2-(E)-butenyl 4-diphosphate reductase (dmpp) (rxn08352_c0), EC 1.17.7.4, 1.17.1.2
   H2O + NAD + DMAPP → H+ + NADH + 1-Hydroxy-2-methyl-2-butenyl 4-diphosphate  (cytosol)
   Genes: gnl_DSMZ_unitig_0_quiver_consensus_606644_607558

8. dimethyallyl diphosphate:NADP+ oxidoreductase (rxn04996_c0), EC 1.17.7.4, 1.17.1.2
   H+ + NADPH + 1-Hydroxy-2-methyl-2-butenyl 4-diphosphate → H2O + NADP + DMAPP  (cytosol)
   Genes: gnl_DSMZ_unitig_0_quiver_consensus_606644_607558

9. isopentenyl-diphosphate:NAD+ oxidoreductase (rxn08756_c0), EC 1.17.7.4, 1.17.1.2
   H+ + NADH + 1-Hydroxy-2-methyl-2-butenyl 4-diphosphate → H2O + NAD + Isopentenyldiphosphate  (cytosol)
   Genes: gnl_DSMZ_unitig_0_quiver_consensus_606644_607558

10. (E)-4-hydroxy-3-methylbut-2-enyl-diphosphate synthase (rxn26477_c0), EC 1.17.7.3
   2 H+ + 2-C-methyl-D-erythritol2-4-cyclodiphosphate + 2 Reducedferredoxin → H2O + 1-Hydroxy-2-methyl-2-butenyl 4-diphosphate + 2 Oxidizedferredoxin  (cytosol)
   Genes: gnl_DSMZ_unitig_0_quiver_consensus_1047206_1048273

11. 1-Deoxy-D-xylulose-5-phosphate pyruvate-lyase (carboxylating) (rxn03909_c0), EC 2.2.1.7, 4.1.3.37
   H+ + Pyruvate + Glyceraldehyde3-phosphate → CO2 + 1-deoxy-D-xylulose5-phosphate  (cytosol)
   Genes: gnl_DSMZ_unitig_0_quiver_consensus_1436253_1438100

12. 1-Deoxy-D-xylulose-5-phosphate isomeroreductase (rxn03958_c0), EC 1.1.1.267
   NADP + 2-C-methyl-D-erythritol4-phosphate ⇌ H+ + NADPH + 1-deoxy-D-xylulose5-phosphate  (cytosol)
   Genes: gnl_DSMZ_unitig_0_quiver_consensus_1044571_1045719

13. Isopentenyl phosphate isomerase (rxn13773_c0), EC 5.3.3.2
   Isopentenyl phosphate ⇌ DMAP  (cytosol)

Genes: gnl_DSMZ_unitig_0_quiver_consensus_2617737_2616847, gnl_DSMZ_unitig_0_quiver_consensus_1436253_1438100, gnl_DSMZ_unitig_0_quiver_consensus_1044571_1045719, gnl_DSMZ_unitig_0_quiver_consensus_606644_607558, gnl_DSMZ_unitig_0_quiver_consensus_1047206_1048273